One subsystem of Treg_SpecificModel_matlab (HelikarLab/COMO), a genome-scale metabolic model of Homo sapiens: 17 reactions and 2 genes.

reaction | equation | compartment | EC | gene rule | PMID
Dolichol-phosphate mannose flippase (uterus) | 0.1 Dolichyl Phosphate D-Mannose, Human Uterine Homolog [cytoplasm] → 0.1 Dolichyl Phosphate D-Mannose, Human Uterine Homolog [endoplasmic_reticulum] | several | - | - | -
Dolichyl-phosphate-glucose-glycolipid alpha-glucosyltransferase (uterus) | 0.1 Dolichyl Phosphate + H2O → 0.1 Dolichol, Human Uterine Homolog + Orthophosphate | endoplasmic_reticulum | - | ALG10 | -
Dolichol diffusion, human (uterus) | 0.1 Dolichol, Human Uterine Homolog [endoplasmic_reticulum] ⇌ 0.1 Dolichol, Human Uterine Homolog [cytoplasm] | several | - | - | -
Dolichol kinase, human (uterus) | Cytidine-5'-Triphosphate + 0.1 Dolichol, Human Uterine Homolog → Cytidine-5'-DIphosphate + 0.1 Dolichyl Phosphate + H+ | cytoplasm | 2.7.1.108 | - | -
Dolichyl-phosphate-mannose-glycolipid alpha-mannosyltransferase (uterus) | 0.1 Dolichyl Phosphate [endoplasmic_reticulum] → 0.1 Dolichyl Phosphate [cytoplasm] | several | - | - | -
Trans,trans,cis-geranylgeranyl diphosphate synthase | Farnesyl Diphosphate + Isopentenyl Diphosphate → Diphosphate + Trans,Trans,Cis-Geranylgeranyl Diphosphate | cytoplasm | 6.3.2.17 | - | -
Geranylgeranyltransferase (liver) | 17.6 Isopentenyl Diphosphate + Trans,Trans,Cis-Geranylgeranyl Diphosphate → 0.1 Dehydrodolichol Diphosphate, Human Liver Homolog + 17.6 Diphosphate | cytoplasm | - | - | -
Dehydrodolichol diphosphate phosphatase (liver) | 0.1 Dehydrodolichol Diphosphate, Human Liver Homolog + H2O → 0.1 Dehydrodolichol Phosphate, Human Liver Homolog + H+ + Orthophosphate | cytoplasm | - | - | -
Dehydrodolichol phosphate phosphatase (liver) | 0.1 Dehydrodolichol Phosphate, Human Liver Homolog + H2O → 0.1 Dehydrodolichol, Human Liver Homolog + Orthophosphate | cytoplasm | - | - | -
Dehydrodolichol reductase (liver) | 0.1 Dehydrodolichol, Human Liver Homolog + H+ + NADPH → 0.1 Dolichol, Human Liver Homolog + NADP+ | cytoplasm | - | - | -
Dolichol diffusion, human (liver) | 0.1 Dolichol, Human Liver Homolog [endoplasmic_reticulum] ⇌ 0.1 Dolichol, Human Liver Homolog [cytoplasm] | several | - | - | -
Dolichol kinase, human (liver) | Cytidine-5'-Triphosphate + 0.1 Dolichol, Human Liver Homolog → Cytidine-5'-DIphosphate + 0.1 Dolichyl Phosphate + H+ | cytoplasm | 2.7.1.108 | - | -
UDPglucose:dolichyl-phosphate beta-D-glucosyltransferase (liver) | 0.1 Dolichyl Phosphate + Uridine-5'-Diphosphate-Glucose → 0.1 Dolichyl Beta-D-Glucosyl Phosphate, Human Liver Homolog + Uridine Diphosphate | cytoplasm | 2.4.1.117 | ALG5 | -
Dolichyl beta-D-glucosyl phosphate flippase (liver) | 0.1 Dolichyl Beta-D-Glucosyl Phosphate, Human Liver Homolog [cytoplasm] → 0.1 Dolichyl Beta-D-Glucosyl Phosphate, Human Liver Homolog [endoplasmic_reticulum] | several | - | - | -
Dolichyl-beta-D-glucosyl-phosphate dolichylphosphohydrolase (liver) | 0.1 Dolichyl Beta-D-Glucosyl Phosphate, Human Liver Homolog + H2O → 0.1 Dolichyl Phosphate + D-Glucose + H+ | endoplasmic_reticulum | 3.1.4.48 | - | -
Dolichyl-phosphate-glucose-glycolipid alpha-glucosyltransferase (liver) | 0.1 Dolichyl Phosphate + H2O → 0.1 Dolichol, Human Liver Homolog + Orthophosphate | endoplasmic_reticulum | - | ALG10 | -
Dolichyl-phosphate-mannose-glycolipid alpha-mannosyltransferase (liver) | 0.1 Dolichyl Phosphate [endoplasmic_reticulum] → 0.1 Dolichyl Phosphate [cytoplasm] | several | - | - | -

Subsystem: N-glycan synthesis